Sulfur metabolism in Arthrobacter castelli DSM 16402
Subsystem of EMBL GEMs Arthrobacter castelli DSM 16402, a genome-scale metabolic model of Arthrobacter castelli DSM 16402. It holds 4 reactions and 4 genes.
The model file names no subsystems; reactions are grouped by the subsystem or pathway that their identifiers have in BiGG, VMH, KEGG or MetaCyc, so a group may be only a fragment of its pathway.

- Reduced FMN + O2 + Taurine -> Aminoacetaldehyde + FMN + H+ + H2O + Sulfite in the cytosol. FMNH2 dependent monooxygenase, encoded by WP_026819019.1.
- Aminoacetaldehyde + H2O + NAD+ -> Glycine + 2 H+ + NADH in the cytosol. Aminoacetaldehyde oxidation, encoded by WP_026817915.1.
- H2O + Bimane conjugated mycothiol (mtb) -> 1D-myo-inositol 2-deoxy-D-glucopyranoside + Acetyl-cystine-bimane in the cytosol. MSHAMID, encoded by WP_051298852.1.
- Acetyl-CoA + Cys-1D-myo-inositol 2-deoxy-D-glucopyranoside -> CoA + Mycothiol (reduced) in the cytosol. Mycothiol synthase, encoded by WP_026820505.1.

Genes: WP_026817915.1, WP_026819019.1, WP_051298852.1, WP_026820505.1